Carbapenem biosynthesis - Methylomonas sp. LL1
KEGG pathway mell00332
Organism: Methylomonas sp. LL1 (Prokaryotes > Bacteria > other Gammaproteobacteria > Methylomonas)
Projected from a reference pathway through KEGG orthologs, so not all of it need apply to this organism.
Class: Metabolism > Biosynthesis of other secondary metabolites

[Reactions]
L-Glutamate => L-Glutamyl 5-phosphate. ATP + L-Glutamate <=> ADP + L-Glutamyl 5-phosphate (R00239, EC 2.7.2.11). Catalysed by glutamate 5-kinase: IVG45_21790.
L-Glutamyl 5-phosphate => L-Glutamate 5-semialdehyde. L-Glutamate 5-semialdehyde + Orthophosphate + NADP+ <=> L-Glutamyl 5-phosphate + NADPH + H+ (R03313, EC 1.2.1.41). Catalysed by glutamate-5-semialdehyde dehydrogenase: IVG45_04080, IVG45_16365.
